Pathway: Nitrogen metabolism - Pseudomonas sp. DY-1
KEGG pathway psdy00910
Organism: Pseudomonas sp. DY-1 (Prokaryotes > Bacteria > other Gammaproteobacteria > Pseudomonas)
Genes are placed on KEGG's reference pathway by orthology. The organism may not use every step.
Only part of this genome's gene assignments is listed here.
Class: Metabolism > Energy metabolism

Genes:
  ntrB (D6Z43_27640): nitrate/nitrite transport system permease protein [K15577]
